Peptidoglycan biosynthesis in Lactiplantibacillus plantarum
Subsystem of Lactobacillus plantarum strain NL42 (Tjmoutinho/Lactobacillus), a genome-scale metabolic model of Lactiplantibacillus plantarum. It holds 7 reactions and 6 genes.
The model file names no subsystems; reactions are grouped by the subsystem or pathway that their identifiers have in BiGG, VMH, KEGG or MetaCyc, so a group may be only a fragment of its pathway.

1. UDP-N-acetylmuramoyl-L-alanyl-D-glutamate:L-lysine gamma-ligase (ADP-forming) (rxn02009_c), EC 6.3.2.7
   ATP + L-Lysine + UDP-N-acetylmuramoyl-L-alanyl-D-glutamate <=> ADP + Phosphate + H+ + UDP-N-acetylmuramoyl-L-alanyl-D-glutamyl-L-lysine  (cytosol)
   Genes: 1590_._146_._peg_._1306

2. Undecaprenyl-diphosphate phosphohydrolase (rxn03901_c), EC 3.6.1.27
   H2O + Bactoprenyl diphosphate => Phosphate + 2 H+ + Undecaprenylphosphate  (cytosol)
   Genes: 1590_._146_._peg_._2883

3. UDPMurAc(oyl-L-Ala-D-gamma-Glu-L-Lys-D-Ala-D-Ala):undecaprenyl-phosphate phospho-N-acetylmuramoyl-pentapeptide-transferase (rxn03903_c), EC 2.7.8.13
   Undecaprenylphosphate + UDPMurAc(oyl-L-Ala-D-gamma-Glu-L-Lys-D-Ala-D-Ala) <=> UMP + MurAc(oyl-L-Ala-D-gamma-Glu-L-Lys-D-Ala-D-Ala)-diphospho- undecaprenol  (cytosol)
   Genes: 1590_._146_._peg_._1886

4. UDP-N-acetylmuramoyl-L-alanyl-gamma-D-glutamyl-meso-2,6-diaminopimeloyl-D-alanyl-D-alanine:undecaprenyl-phosphate phospho-N-acetylmuramoyl-pentapeptide-transferase (rxn03904_c), EC 2.7.8.13
   Undecaprenylphosphate + UDP-N-acetylmuramoyl-L-alanyl-D-glutamyl-6-carboxy-L-lysyl-D-alanyl- D-alanine <=> UMP + Undecaprenyl-diphospho-N-acetylmuramoyl-L-alanyl-D-glutamyl-meso-2-6-diaminopimeloyl-D-alanyl-D-alanine  (cytosol)
   Genes: 1590_._146_._peg_._1886

5. UDP-N-acetyl-D-glucosamine:undecaprenyl-diphospho-N-acetylmuramoyl-L-alanyl-gamma-D-glutamyl-meso-2,6-diaminopimeloyl-D-alanyl-D-alanine 4-beta-N-acetylglucosaminlytransferase (rxn03408_c), EC 2.4.1.227
   UDP-N-acetylglucosamine + Undecaprenyl-diphospho-N-acetylmuramoyl-L-alanyl-D-glutamyl-meso-2-6-diaminopimeloyl-D-alanyl-D-alanine <=> UDP + Undecaprenyl-diphospho-N-acetylmuramoyl--N-acetylglucosamine-L-ala-D-glu-meso-2-6-diaminopimeloyl-D-ala-D-ala  (cytosol)
   Genes: 1590_._146_._peg_._1884

6. UDP-N-acetyl-D-glucosamine:N-acetyl-alpha-D-muramyl(oyl-L-Ala-gamma-D-Glu-L-Lys-D-Ala-D-Ala)-diphosphoundecaprenol 4-beta-N-acetylglucosaminlytransferase (rxn03933_c), EC 2.4.1.227
   UDP-N-acetylglucosamine + MurAc(oyl-L-Ala-D-gamma-Glu-L-Lys-D-Ala-D-Ala)-diphospho- undecaprenol <=> UDP + Undecaprenyl-diphospho-N-acetylmuramoyl-(N-acetylglucosamine)-L-alanyl-gamma-D-glutamyl-L-lysyl-D-alanyl-D-alanine  (cytosol)
   Genes: 1590_._146_._peg_._1884

7. Undecaprenyl-diphospho-N-acetylmuramoyl-(N-acetylglucosamine)-L-alanyl-gamma-D-glutamyl-L-lysyl-D-alanyl-D-alanine:ammonia ligase (ADP-forming) (rxn03407_c), EC 6.3.5.-
   ATP + NH3 + Undecaprenyl-diphospho-N-acetylmuramoyl-(N-acetylglucosamine)-L-alanyl-gamma-D-glutamyl-L-lysyl-D-alanyl-D-alanine => ADP + Phosphate + H+ + Undecaprenyl-diphospho-N-acetylmuramoyl-(N-acetylglucosamine)-L-alanyl-D-isoglutaminyl-L-lysyl-D-alanyl-D-alanine  (cytosol)
   Genes: 1590_._146_._peg_._1316 or 1590_._146_._peg_._3270

Genes: 1590_._146_._peg_._1884, 1590_._146_._peg_._1886, 1590_._146_._peg_._1306, 1590_._146_._peg_._1316, 1590_._146_._peg_._3270, 1590_._146_._peg_._2883